Pathway: 2-Oxocarboxylic acid metabolism - Lactococcus lactis AI06
KEGG pathway llj01210
Organism: Lactococcus lactis AI06 (Prokaryotes > Bacteria > Bacilli > Lactococcus)
Genes are placed on KEGG's reference pathway by orthology. The organism may not use every step.
Class: Pathway map

2-Oxocarboxylic acids, also called 2-oxo acids and alpha-keto acids, are the most elementary set of metabolites that includes pyruvate (2-oxopropanoate), 2-oxobutanoate, oxaloacetate (2-oxosuccinate) and 2-oxoglutarate. This diagram illustrates the architecture of chain extension and modification reaction modules for 2-oxocarboxylic acids. The chain extension module RM001 is a tricarboxylic pathway where acetyl-CoA derived carbon is used to extend the chain length by one. The chain modification modules RM002 (including RM032) and RM033, together with a reductive amination step (RC00006 or RC00036), generate basic and branched-chain amino acids, respectively. The modification module RM030 is used in the biosynthesis of glucosinolates, a class of plant secondary metabolites, for conversion to oxime followed by addition of thio-glucose moiety. Furthermore, the chain extension from 2-oxoadipate to 2-oxosuberate is followed by coenzyme B biosynthesis in methonogenic archaea.

## Valine/isoleucine biosynthesis, pyruvate => valine / 2-oxobutanoate => isoleucine (module M00019, complete in this genome)
1) Pyruvate => (S)-2-Acetolactate. (S)-2-Acetolactate + CO2 <=> 2 Pyruvate (R00226, EC 2.2.1.6). Catalysed by acetolactate synthase I/II/III large subunit: ilvB (LG36_1176), als (LG36_1204); acetolactate synthase I/III small subunit: ilvH (LG36_1175).
2) (S)-2-Acetolactate <=> 3-Hydroxy-3-methyl-2-oxobutanoic acid (R05071, EC 1.1.1.86). Catalysed by ketol-acid reductoisomerase: ilvC (LG36_1174).
3) 3-Hydroxy-3-methyl-2-oxobutanoic acid => (R)-2,3-Dihydroxy-3-methylbutanoate. (R)-2,3-Dihydroxy-3-methylbutanoate + NADP+ <=> 3-Hydroxy-3-methyl-2-oxobutanoic acid + NADPH + H+ (R04440, EC 1.1.1.86). Catalysed by ketol-acid reductoisomerase: ilvC.
Alternative to steps 2-3: (S)-2-Acetolactate => (R)-2,3-Dihydroxy-3-methylbutanoate. (R)-2,3-Dihydroxy-3-methylbutanoate + NADP+ <=> (S)-2-Acetolactate + NADPH + H+ (R04439, EC 1.1.1.86). Catalysed by ketol-acid reductoisomerase: ilvC.
4) (R)-2,3-Dihydroxy-3-methylbutanoate => 3-Methyl-2-oxobutanoic acid. (R)-2,3-Dihydroxy-3-methylbutanoate <=> 3-Methyl-2-oxobutanoic acid + H2O (R04441, EC 4.2.1.9). Catalysed by dihydroxy-acid dehydratase: ilvD (LG36_1177).
5) 3-Methyl-2-oxobutanoic acid <=> L-Valine. L-Valine + 2-Oxoglutarate <=> 3-Methyl-2-oxobutanoic acid + L-Glutamate (R01214, EC 2.6.1.42). Catalysed by branched-chain amino acid aminotransferase: bcaT (LG36_1113).
6) New starting compound: 2-Oxobutanoate => (S)-2-Aceto-2-hydroxybutanoate. Pyruvate + 2-Oxobutanoate <=> (S)-2-Aceto-2-hydroxybutanoate + CO2 (R08648, EC 2.2.1.6). Catalysed by acetolactate synthase I/II/III large subunit: ilvB, als; acetolactate synthase I/III small subunit: ilvH.
7) (S)-2-Aceto-2-hydroxybutanoate <=> (R)-3-Hydroxy-3-methyl-2-oxopentanoate (R05069, EC 1.1.1.86). Catalysed by ketol-acid reductoisomerase: ilvC.
8) (R)-3-Hydroxy-3-methyl-2-oxopentanoate => (R)-2,3-Dihydroxy-3-methylpentanoate. (R)-2,3-Dihydroxy-3-methylpentanoate + NADP+ <=> (R)-3-Hydroxy-3-methyl-2-oxopentanoate + NADPH + H+ (R05068, EC 1.1.1.86). Catalysed by ketol-acid reductoisomerase: ilvC.
9) (R)-2,3-Dihydroxy-3-methylpentanoate => (S)-3-Methyl-2-oxopentanoic acid. (R)-2,3-Dihydroxy-3-methylpentanoate <=> (S)-3-Methyl-2-oxopentanoic acid + H2O (R05070, EC 4.2.1.9). Catalysed by dihydroxy-acid dehydratase: ilvD.
10) (S)-3-Methyl-2-oxopentanoic acid <=> L-Isoleucine. L-Isoleucine + 2-Oxoglutarate <=> (S)-3-Methyl-2-oxopentanoic acid + L-Glutamate (R02199, EC 2.6.1.42). Catalysed by branched-chain amino acid aminotransferase: bcaT.

## Citrate cycle, first carbon oxidation, oxaloacetate => 2-oxoglutarate (module M00010, complete in this genome)
1) Oxaloacetate + Acetyl-CoA => Citrate. Citrate + CoA <=> Acetyl-CoA + H2O + Oxaloacetate (R00351, EC 2.3.3.1, 2.3.3.5). Catalysed by citrate synthase: gltA (LG36_0615).
2) Citrate => Isocitrate. Citrate <=> cis-Aconitate + H2O (R01325, EC 4.2.1.3). Catalysed by aconitate hydratase: citB (LG36_0616). Then: Isocitrate <=> cis-Aconitate + H2O (R01900, EC 4.2.1.3). Catalysed by aconitate hydratase: citB. Alternatively: Citrate <=> Isocitrate (R01324, EC 4.2.1.3). Catalysed by aconitate hydratase: citB.
3) Isocitrate => 2-Oxoglutarate. Isocitrate + NADP+ <=> Oxalosuccinate + NADPH + H+ (R01899, EC 1.1.1.42). Catalysed by isocitrate dehydrogenase: icd (LG36_0617). Then: Oxalosuccinate <=> 2-Oxoglutarate + CO2 (R00268, EC 1.1.1.42). Catalysed by isocitrate dehydrogenase: icd. Alternatively: Isocitrate + NADP+ <=> 2-Oxoglutarate + CO2 + NADPH + H+ (R00267, EC 1.1.1.42). Catalysed by isocitrate dehydrogenase: icd.

## Ornithine biosynthesis, glutamate => ornithine (module M00028, complete in this genome)
1) L-Glutamate => N-Acetyl-L-glutamate. Acetyl-CoA + L-Glutamate <=> CoA + N-Acetyl-L-glutamate (R00259, EC 2.3.1.1). Catalysed by glutamate N-acetyltransferase / amino-acid N-acetyltransferase: argJ (LG36_0784).
2) N-Acetyl-L-glutamate => N-Acetyl-L-glutamate 5-phosphate. ATP + N-Acetyl-L-glutamate <=> ADP + N-Acetyl-L-glutamate 5-phosphate (R02649, EC 2.7.2.8). Catalysed by acetylglutamate kinase: argB (LG36_0786).
3) N-Acetyl-L-glutamate 5-phosphate => N-Acetyl-L-glutamate 5-semialdehyde. N-Acetyl-L-glutamate 5-semialdehyde + Orthophosphate + NADP+ <=> N-Acetyl-L-glutamate 5-phosphate + NADPH + H+ (R03443, EC 1.2.1.38). Catalysed by N-acetyl-gamma-glutamyl-phosphate reductase: LG36_0783.
4) N-Acetyl-L-glutamate 5-semialdehyde => N-Acetylornithine. N-Acetylornithine + 2-Oxoglutarate <=> N-Acetyl-L-glutamate 5-semialdehyde + L-Glutamate (R02283, EC 2.6.1.11). Catalysed by acetylornithine/N-succinyldiaminopimelate aminotransferase: argD (LG36_0785).
5) N-Acetylornithine => L-Ornithine. N-Acetylornithine + H2O <=> Acetate + L-Ornithine (R00669, EC 3.5.1.16). Catalysed by acetylornithine deacetylase: argE (LG36_0489). Alternatively: N-Acetylornithine + L-Glutamate <=> L-Ornithine + N-Acetyl-L-glutamate (R02282, EC 2.3.1.35). Catalysed by glutamate N-acetyltransferase / amino-acid N-acetyltransferase: argJ.

## Leucine biosynthesis, 2-oxoisovalerate => 2-oxoisocaproate (module M00432, complete in this genome)
1) 3-Methyl-2-oxobutanoic acid + Acetyl-CoA => alpha-Isopropylmalate. alpha-Isopropylmalate + CoA <=> Acetyl-CoA + 3-Methyl-2-oxobutanoic acid + H2O (R01213, EC 2.3.3.13). Catalysed by 2-isopropylmalate synthase: leuA (LG36_1182).
2) alpha-Isopropylmalate => (2R,3S)-3-Isopropylmalate. alpha-Isopropylmalate <=> 2-Isopropylmaleate + H2O (R03968, EC 4.2.1.33). Catalysed by 3-isopropylmalate/(R)-2-methylmalate dehydratase large subunit: leuC (LG36_1180); 3-isopropylmalate/(R)-2-methylmalate dehydratase small subunit: leuD (LG36_1179). Then: (2R,3S)-3-Isopropylmalate <=> 2-Isopropylmaleate + H2O (R04001, EC 4.2.1.33). Catalysed by 3-isopropylmalate/(R)-2-methylmalate dehydratase large subunit: leuC; 3-isopropylmalate/(R)-2-methylmalate dehydratase small subunit: leuD.
3) (2R,3S)-3-Isopropylmalate => 4-Methyl-2-oxopentanoate. (2R,3S)-3-Isopropylmalate + NAD+ <=> (2S)-2-Isopropyl-3-oxosuccinate + NADH + H+ (R04426, EC 1.1.1.85). Catalysed by 3-isopropylmalate dehydrogenase: leuB (LG36_1181). Then: 4-Methyl-2-oxopentanoate + CO2 <=> (2S)-2-Isopropyl-3-oxosuccinate (R01652). Non-enzymatic.

## Pyruvate oxidation, pyruvate => acetyl-CoA (module M00307, complete in this genome)
1) Pyruvate + Thiamin diphosphate => 2-(alpha-Hydroxyethyl)thiamine diphosphate. Pyruvate + Thiamin diphosphate <=> 2-(alpha-Hydroxyethyl)thiamine diphosphate + CO2 (R00014, EC 1.2.4.1, 2.2.1.6). Catalysed by pyruvate dehydrogenase E1 component subunit alpha: pdhA (LG36_0039); pyruvate dehydrogenase E1 component subunit beta: pdhB (LG36_0038); acetolactate synthase I/II/III large subunit: ilvB, als; acetolactate synthase I/III small subunit: ilvH.
2) 2-(alpha-Hydroxyethyl)thiamine diphosphate + Enzyme N6-(lipoyl)lysine <=> [Dihydrolipoyllysine-residue acetyltransferase] S-acetyldihydrolipoyllysine + Thiamin diphosphate (R03270, EC 1.2.4.1). Catalysed by pyruvate dehydrogenase E1 component subunit alpha: pdhA; pyruvate dehydrogenase E1 component subunit beta: pdhB.
3) [Dihydrolipoyllysine-residue acetyltransferase] S-acetyldihydrolipoyllysine => Acetyl-CoA + Enzyme N6-(dihydrolipoyl)lysine. Acetyl-CoA + Enzyme N6-(dihydrolipoyl)lysine <=> CoA + [Dihydrolipoyllysine-residue acetyltransferase] S-acetyldihydrolipoyllysine (R02569, EC 2.3.1.12). Catalysed by pyruvate dehydrogenase E2 component (dihydrolipoyllysine-residue acetyltransferase): pdhC (LG36_0037).
Alternative to steps 1-3: Pyruvate => Acetyl-CoA. Pyruvate + CoA + NAD+ <=> Acetyl-CoA + CO2 + NADH + H+ (R00209, EC 1.2.1.104). Catalysed by pyruvate dehydrogenase E1 component subunit alpha: pdhA; pyruvate dehydrogenase E1 component subunit beta: pdhB; dihydrolipoyl dehydrogenase: pdhD (LG36_0036); pyruvate dehydrogenase E2 component (dihydrolipoyllysine-residue acetyltransferase): pdhC. Alternatively: 2 Reduced ferredoxin + Acetyl-CoA + CO2 + 2 H+ <=> 2 Oxidized ferredoxin + Pyruvate + CoA (R01196, EC 1.2.7.1). Catalysed by pyruvate-ferredoxin/flavodoxin oxidoreductase: nifJ (LG36_0421). Alternatively: Pyruvate + CoA + Oxidized flavodoxin <=> Acetyl-CoA + CO2 + Reduced flavodoxin (R10866, EC 1.2.8.1). Catalysed by pyruvate-ferredoxin/flavodoxin oxidoreductase: nifJ.
4) Enzyme N6-(dihydrolipoyl)lysine => Enzyme N6-(lipoyl)lysine. Enzyme N6-(dihydrolipoyl)lysine + NAD+ <=> Enzyme N6-(lipoyl)lysine + NADH + H+ (R07618, EC 1.8.1.4). Catalysed by dihydrolipoyl dehydrogenase: pdhD.

## Isoleucine biosynthesis, pyruvate => 2-oxobutanoate (module M00535, partly present)
1) Pyruvate => (R)-2-Methylmalate. Reaction R07399. No gene is listed for this step.
2) (R)-2-Methylmalate => 2-Methylmaleate. (R)-2-Methylmalate <=> 2-Methylmaleate + H2O (R03896, EC 4.2.1.35). Catalysed by 3-isopropylmalate/(R)-2-methylmalate dehydratase large subunit: leuC; 3-isopropylmalate/(R)-2-methylmalate dehydratase small subunit: leuD.
3) 2-Methylmaleate => D-erythro-3-Methylmalate. 2-Methylmaleate + H2O <=> D-erythro-3-Methylmalate (R03898, EC 4.2.1.35). Catalysed by 3-isopropylmalate/(R)-2-methylmalate dehydratase large subunit: leuC; 3-isopropylmalate/(R)-2-methylmalate dehydratase small subunit: leuD.
4) D-erythro-3-Methylmalate => 2-Oxobutanoate. 2-Oxobutanoate + CO2 + NADH + H+ <=> D-erythro-3-Methylmalate + NAD+ (R00994, EC 1.1.1.85). Catalysed by 3-isopropylmalate dehydrogenase: leuB.

## Further reactions
L-Aspartate => 4-Phospho-L-aspartate. ATP + L-Aspartate <=> ADP + 4-Phospho-L-aspartate (R00480, EC 2.7.2.4). Catalysed by aspartate kinase: thrA (LG36_0722).
4-Phospho-L-aspartate => L-Aspartate 4-semialdehyde. L-Aspartate 4-semialdehyde + Orthophosphate + NADP+ <=> 4-Phospho-L-aspartate + NADPH + H+ (R02291, EC 1.2.1.11). Catalysed by aspartate-semialdehyde dehydrogenase: LG36_1571.
2-Oxoglutarate <=> L-Glutamate. L-Alanine + 2-Oxoglutarate <=> Pyruvate + L-Glutamate (R00258, EC 2.6.1.2). Catalysed by alanine-synthesizing transaminase: aspC (LG36_0139).
2-Oxoglutarate => Succinyl-CoA. 2-Oxoglutarate + CoA + NAD+ <=> Succinyl-CoA + CO2 + NADH + H+ (R08549, EC 1.2.1.105). Catalysed by dihydrolipoyl dehydrogenase: pdhD.
2-Oxoadipate => Glutaryl-CoA. 2-Oxoadipate + CoA + NAD+ <=> Glutaryl-CoA + CO2 + NADH + H+ (R01933, EC 1.2.1.-). Catalysed by dihydrolipoyl dehydrogenase: pdhD.
(S)-2-Acetolactate => (R)-Acetoin. (S)-2-Acetolactate <=> (R)-Acetoin + CO2 (R02948, EC 4.1.1.5). Catalysed by acetolactate decarboxylase: aldB (LG36_1172), aldC (LG36_1271).
3-Methyl-2-oxobutanoic acid => 2-Methylpropanoyl-CoA. 3-Methyl-2-oxobutanoic acid + CoA + NAD+ <=> 2-Methylpropanoyl-CoA + CO2 + NADH + H+ (R01210, EC 1.2.1.25). Catalysed by dihydrolipoyl dehydrogenase: pdhD.
2-Oxobutanoate <=> (S)-2-Aminobutanoate. (S)-2-Aminobutanoate + 2-Oxoglutarate <=> 2-Oxobutanoate + L-Glutamate (R10991, EC 2.6.1.42). Catalysed by branched-chain amino acid aminotransferase: bcaT.
(S)-3-Methyl-2-oxopentanoic acid => (S)-2-Methylbutanoyl-CoA. (S)-3-Methyl-2-oxopentanoic acid + CoA + NAD+ <=> (S)-2-Methylbutanoyl-CoA + CO2 + NADH + H+ (R03171, EC 1.2.1.25). Catalysed by dihydrolipoyl dehydrogenase: pdhD.
alpha-Isopropylmalate => (2R,3S)-3-Isopropylmalate. (2R,3S)-3-Isopropylmalate <=> alpha-Isopropylmalate (R10170, EC 4.2.1.33). Catalysed by 3-isopropylmalate/(R)-2-methylmalate dehydratase large subunit: leuC; 3-isopropylmalate/(R)-2-methylmalate dehydratase small subunit: leuD.
(2R,3S)-3-Isopropylmalate => 4-Methyl-2-oxopentanoate. (2R,3S)-3-Isopropylmalate + NAD+ <=> 4-Methyl-2-oxopentanoate + CO2 + NADH + H+ (R10052, EC 1.1.1.85). Catalysed by 3-isopropylmalate dehydrogenase: leuB.
4-Methyl-2-oxopentanoate <=> L-Leucine. L-Leucine + 2-Oxoglutarate <=> 4-Methyl-2-oxopentanoate + L-Glutamate (R01090, EC 2.6.1.42). Catalysed by branched-chain amino acid aminotransferase: bcaT.
4-Methyl-2-oxopentanoate => 3-Methylbutanoyl-CoA. 4-Methyl-2-oxopentanoate + CoA + NAD+ <=> 3-Methylbutanoyl-CoA + CO2 + NADH + H+ (R01651, EC 1.2.1.25). Catalysed by dihydrolipoyl dehydrogenase: pdhD.
2-(2'-Methylthio)ethylmalic acid <=> 3-(2'-Methylthio)ethylmalic acid (R08620, EC 4.2.1.170). Catalysed by 3-isopropylmalate/(R)-2-methylmalate dehydratase large subunit: leuC.
Links 2-Oxo-5-methylthiopentanoic acid and Homomethionine. 2-Oxo-5-methylthiopentanoic acid + L-Amino acid <=> Homomethionine + 2-Oxo acid (R08622, EC 2.6.1.-). Catalysed by branched-chain amino acid aminotransferase: bcaT.
2-(3'-Methylthio)propylmalic acid <=> 3-(3'-Methylthio)propylmalic acid (R08624, EC 4.2.1.170). Catalysed by 3-isopropylmalate/(R)-2-methylmalate dehydratase large subunit: leuC.
Links 2-Oxo-6-methylthiohexanoic acid and Dihomomethionine. 2-Oxo-6-methylthiohexanoic acid + L-Amino acid <=> Dihomomethionine + 2-Oxo acid (R08626, EC 2.6.1.-). Catalysed by branched-chain amino acid aminotransferase: bcaT.
2-(4'-Methylthio)butylmalic acid <=> 3-(4'-Methylthio)butylmalic acid (R08628, EC 4.2.1.170). Catalysed by 3-isopropylmalate/(R)-2-methylmalate dehydratase large subunit: leuC.
2-(5'-Methylthio)pentylmalic acid <=> 3-(5'-Methylthio)pentylmalic acid (R08634, EC 4.2.1.170). Catalysed by 3-isopropylmalate/(R)-2-methylmalate dehydratase large subunit: leuC.
2-(6'-Methylthio)hexylmalic acid <=> 3-(6'-Methylthio)hexylmalic acid (R08641, EC 4.2.1.170). Catalysed by 3-isopropylmalate/(R)-2-methylmalate dehydratase large subunit: leuC.
2-(7'-Methylthio)heptylmalic acid <=> 3-(7'-Methylthio)heptylmalic acid (R08645, EC 4.2.1.170). Catalysed by 3-isopropylmalate/(R)-2-methylmalate dehydratase large subunit: leuC.

## Modules complete in this genome
Valine/isoleucine biosynthesis, pyruvate => valine / 2-oxobutanoate => isoleucine (M00019)
Ornithine biosynthesis, glutamate => ornithine (M00028)
Citrate cycle, first carbon oxidation, oxaloacetate => 2-oxoglutarate (M00010)
Leucine biosynthesis, 2-oxoisovalerate => 2-oxoisocaproate (M00432)
Pyruvate oxidation, pyruvate => acetyl-CoA (M00307)

## Related pathways
Citrate cycle (TCA cycle); Arginine biosynthesis; Alanine, aspartate and glutamate metabolism; Glycine, serine and threonine metabolism; Cysteine and methionine metabolism; Valine, leucine and isoleucine biosynthesis; Lysine biosynthesis; Lysine degradation; Pyruvate metabolism; Propanoate metabolism; Methane metabolism
